Citric acid cycle in Staphylococcus epidermidis NIHLM061
Subsystem of AGORA2 Staphylococcus epidermidis NIHLM061, a genome-scale metabolic model of Staphylococcus epidermidis NIHLM061, version 2.01. It holds 21 reactions and 24 genes.

1. aconitase (half-reaction A, Citrate hydro-lyase), EC 4.2.1.3
   Citrate ⇌ cis-Aconitate + H2O  (cytosol)
   Genes: HMPREF9990_RS08090 and unknown gene

2. aconitase (half-reaction B, Isocitrate hydro-lyase), EC 4.2.1.3
   cis-Aconitate + H2O ⇌ Isocitrate  (cytosol)
   Genes: unknown gene and HMPREF9990_RS08090

3. isocitrate dehydrogenase NAD irreversible
   Isocitrate + NAD+ → 2-Oxoglutarate + CO2 + NADH  (cytosol)

4. 2-oxoglutarate synthase (rev), EC 1.2.7.3
   CO2 + Reduced ferredoxin + Succinyl-CoA ⇌ 2-Oxoglutarate + CoA + Oxidized ferredoxin + H+  (cytosol)
   Genes: 979204.3.831_15.peg or 979204.3.832_14.peg

5. 2-oxoglutarate dehydrogenase, EC 1.2.4.2
   2-Oxoglutarate + H+ + Thiamine diphosphate → 3-Carboxy-1-hydroxypropyl-ThPP + CO2  (cytosol)
   Genes: 979204.3.709_11.peg or 979204.3.710_12.peg

6. 3-Carboxy-1-hydroxypropyl-ThPP:lipoamide, EC 1.2.4.2
   3-Carboxy-1-hydroxypropyl-ThPP + lipoamide ⇌ S-Succinyldihydrolipoamide + Thiamine diphosphate  (cytosol)
   Genes: 979204.3.709_11.peg or 979204.3.710_12.peg

7. Isocitrate Dehydrogenase (NADP), EC 1.1.1.42
   Isocitrate + NADP+ → 2-Oxoglutarate + CO2 + NADPH  (cytosol)
   Genes: 979204.3.447_7.peg

8. Oxaloacetate synthase, reversible, EC 2.3.3.1, 2.3.3.3, 4.1.3.7
   Citrate + CoA + H+ ⇌ Acetyl-CoA + H2O + Oxaloacetate  (cytosol)
   Genes: 979204.3.446.peg

9. Malate Dehydrogenase, EC 1.1.1.299, 1.1.1.37
   L-malate + NAD+ ⇌ H+ + NADH + Oxaloacetate  (cytosol)
   Genes: 979204.3.1371_38.peg

10. phosphoenolpyruvate carboxykinase, EC 4.1.1.49
   ATP + Oxaloacetate → ADP + CO2 + Phosphoenolpyruvate  (cytosol)
   Genes: 979204.3.367_20.peg

11. succinate dehyrdogenase, EC 1.3.99.1
   FADH2 + Ubiquinone-8 ⇌ FAD + Ubiquinol-8  (cytosol)
   Genes: (HMPREF9990_RS07185 and HMPREF9990_RS07190) or HMPREF9990_RS07180

12. fumarate reductase, EC 1.3.99.1
   Fumarate + Ubiquinol-8 → Ubiquinone-8 + Succinate  (cytosol)

13. succinate dehydrogenase
   FAD + Succinate → FADH2 + Fumarate  (cytosol)
   Genes: HMPREF9990_RS07180 and HMPREF9990_RS07190 and HMPREF9990_RS07185

14. Fumarase, EC 4.2.1.2
   Fumarate + H2O ⇌ L-malate  (cytosol)
   Genes: 979204.3.335_36.peg

15. (S)-Malate:FAD oxidoreductase, irreversible
   FAD + L-malate → FADH2 + Oxaloacetate  (cytosol)
   Genes: HMPREF9990_RS03105 or HMPREF9990_RS01490 or HMPREF9990_RS02135 or HMPREF9990_RS01065

16. Malate dehydrogenase (ubiquinone 8 as acceptor), EC 1.1.5.4
   L-malate + Ubiquinone-8 → Oxaloacetate + Ubiquinol-8  (cytosol)
   Genes: 979204.3.1800_40.peg or 979204.3.1997_40.peg

17. Malate dehydrogenase (menaquinone 8 as acceptor), EC 1.1.5.4
   L-malate + Menaquinone 8 → Menaquinol 8 + Oxaloacetate  (cytosol)
   Genes: 979204.3.1800_40.peg or 979204.3.1997_40.peg

18. succinate dehydrogenase (irreversible), EC 1.3.5.2
   Ubiquinone-8 + Succinate → Fumarate + Ubiquinol-8  (cytosol)
   Genes: 979204.3.953_28.peg or 979204.3.954_27.peg or 979204.3.955_32.peg

19. succinate dehydrogenase (irreversible) (menaquinone8)
   Menaquinone 8 + Succinate → Fumarate + Menaquinol 8  (cytosol)
   Genes: 979204.3.953_28.peg or 979204.3.954_27.peg or 979204.3.955_32.peg

20. succinyl-CoA synthetase (ADP-forming), EC 6.2.1.5
   ATP + CoA + Succinate ⇌ ADP + phosphate + Succinyl-CoA  (cytosol)
   Genes: 979204.3.873_20.peg or 979204.3.874_21.peg

21. succinyl-CoA:enzyme N6-(dihydrolipoyl)lysine S-succinyltransferase, irreversible
   dihydrolipoamide + Succinyl-CoA → S-Succinyldihydrolipoamide + CoA  (cytosol)
   Genes: 979204.3.709_11.peg or 979204.3.710_12.peg